A KEGG organism pathway
Organism: Streptomyces sp. HP-A2021 (Prokaryotes > Bacteria > Actinomycetota > Streptomyces)
The steps and any description are KEGG's general ones. This genome's genes are matched to them by orthology.
Only part of this genome's gene assignments is listed here.

Reactions:
L-Tyrosine <=> 3-(4-Hydroxyphenyl)pyruvate. L-Tyrosine + 2-Oxoglutarate <=> 3-(4-Hydroxyphenyl)pyruvate + L-Glutamate (R00734, EC 2.6.1.1). Catalysed by aspartate aminotransferase: MQE23_18220.
Homogentisate => 4-Maleylacetoacetate. Homogentisate + Oxygen <=> 4-Maleylacetoacetate (R02519, EC 1.13.11.5). Catalysed by homogentisate 1,2-dioxygenase: hmgA (MQE23_34930).
4-Fumarylacetoacetate => Acetoacetate + Fumarate. Acetoacetate + Fumarate <=> 4-Fumarylacetoacetate + H2O (R01364, EC 3.7.1.2). Catalysed by fumarylacetoacetase: fahA (MQE23_18535).

The pathway described above: Tyrosine metabolism - Streptomyces sp. HP-A2021
KEGG pathway sthp00350
Class: Metabolism > Amino acid metabolism
